AGORA2 Staphylococcus aureus subsp aureus IS 88: Thiamine metabolism
Organism: Staphylococcus aureus subsp aureus IS 88
9 reactions and 9 genes.

reaction | equation | compartment | EC | gene rule | PMID
tRNA uracil 4-sulfurtransferase | Adenylyl-[ThiS protein] + S-sulfanylcysteine-[IscS protein] + NADPH <=> AMP + HS-[IscS protein] + NADP+ + Thiocarboxy-[ThiS protein] | cytosol | - | 904778.3.816_21.peg | -
thiazole phosphate synthesis | ATP + L-cysteine + 1-deoxy-D-xylulose 5-phosphate + L-tyrosine => 4-Hydroxy-benzyl alcohol + 4-Methyl-5-(2-phosphoethyl)-thiazole + L-alanine + AMP + CO2 + H2O + H+ + Diphosphate | cytosol | - | unknown genes and IS88_RS14885 | -
thiamine-phosphate diphosphorylase | 2-Methyl-4-amino-5-hydroxymethylpyrimidine diphosphate + 4-Methyl-5-(2-phosphoethyl)-thiazole + H+ => Diphosphate + Thiamin monophosphate | cytosol | 2.5.1.3 | IS88_RS06115 | -
Thiamine-phosphate diphosphorylase | 2-Methyl-4-amino-5-hydroxymethylpyrimidine diphosphate + 4-Methyl-5-[2-(phosphonooxy)ethyl]-1,3-thiazole-2-carboxylate + 2 H+ <=> CO2 + Diphosphate + Thiamin monophosphate | cytosol | - | 904778.3.314_5.peg | -
Thiamin Pyrophosphokinase (Ec 2.7.6.2) | ATP + Thiamin => AMP + H+ + Thiamine diphosphate | cytosol | 2.7.6.2 | IS88_RS10870 | -
thiaminase | H2O + Thiamin => 4-Amino-5-hydroxymethyl-2-methylpyrimidine + 4-Methyl-5-(2-hydroxyethyl)-thiazole + H+ | cytosol | 3.5.99.2 | IS88_RS06130 | -
hydroxymethylpyrimidine kinase (ATP) | 4-Amino-5-hydroxymethyl-2-methylpyrimidine + ATP => 4-Amino-2-methyl-5-phosphomethylpyrimidine + ADP + H+ | cytosol | 2.7.1.49 | IS88_RS06125 | -
phosphomethylpyrimidine kinase | 4-Amino-2-methyl-5-phosphomethylpyrimidine + ATP => 2-Methyl-4-amino-5-hydroxymethylpyrimidine diphosphate + ADP | cytosol | 2.7.4.7 | 904778.3.316_18.peg | -
hydroxyethylthiazole kinase | 4-Methyl-5-(2-hydroxyethyl)-thiazole + ATP => 4-Methyl-5-(2-phosphoethyl)-thiazole + ADP + H+ | cytosol | 2.7.1.50 | IS88_RS06120 | -